# Metabolic pathways - Bacillus subtilis subsp. subtilis 6051-HGW (part 5 of 8)
KEGG pathway bsh01100
Organism: Bacillus subtilis subsp. subtilis 6051-HGW (Prokaryotes > Bacteria > Bacilli > Bacillus)
Projected from a reference pathway through KEGG orthologs, so not all of it need apply to this organism.

## Tyrosine biosynthesis, chorismate => HPP => tyrosine (module M00025, partly present)
Step 3: 3-(4-Hydroxyphenyl)pyruvate <=> L-Tyrosine. L-Tyrosine + 2-Oxoglutarate <=> 3-(4-Hydroxyphenyl)pyruvate + L-Glutamate (R00734, EC 2.6.1.1, 2.6.1.9). Catalysed by aspartate aminotransferase: aspB; histidinol-phosphate aminotransferase: hisC; aspartate aminotransferase: yhdR.

## GABA (gamma-Aminobutyrate) shunt (module M00027, partly present)
Step 1: L-Glutamate <=> 4-Aminobutanoate. Reaction R00261. No gene is listed for this step.
Step 2: 4-Aminobutanoate <=> Succinate semialdehyde. 4-Aminobutanoate + 2-Oxoglutarate <=> Succinate semialdehyde + L-Glutamate (R01648, EC 2.6.1.19). Catalysed by 4-aminobutyrate aminotransferase / (S)-3-amino-2-methylpropionate transaminase / 5-aminovalerate transaminase: gabT (BSU6051_03900).
Step 3: Succinate semialdehyde <=> Succinate. Succinate semialdehyde + NAD+ + H2O <=> Succinate + NADH + H+ (R00713, EC 1.2.1.16). Catalysed by succinate-semialdehyde dehydrogenase / glutarate-semialdehyde dehydrogenase: gabD (BSU6051_03910). Alternatively: Succinate semialdehyde + NADP+ + H2O <=> Succinate + NADPH + H+ (R00714, EC 1.2.1.16, 1.2.1.79). Catalysed by succinate-semialdehyde dehydrogenase / glutarate-semialdehyde dehydrogenase: gabD.

## Coenzyme M biosynthesis (module M00358, partly present)
Step 1: Phosphoenolpyruvate <=> (2R)-O-Phospho-3-sulfolactate. (2R)-O-Phospho-3-sulfolactate <=> Sulfite + Phosphoenolpyruvate (R07476, EC 4.4.1.19). Catalysed by phosphosulfolactate synthase: yitD (BSU6051_10950).
Step 2: (2R)-O-Phospho-3-sulfolactate <=> (2R)-3-Sulfolactate. (2R)-O-Phospho-3-sulfolactate + H2O <=> (2R)-3-Sulfolactate + Orthophosphate (R05789, EC 3.1.3.71). Catalysed by 2-phosphosulfolactate phosphatase: yitC (BSU6051_10940).
Step 3: (2R)-3-Sulfolactate <=> 3-Sulfopyruvate. (2R)-3-Sulfolactate + NAD+ <=> 3-Sulfopyruvate + NADH + H+ (R07136, EC 1.1.1.37). Catalysed by malate dehydrogenase: mdh.
Step 4: 3-Sulfopyruvate <=> Sulfoacetaldehyde. Reaction R05774. No gene is listed for this step.
Step 5: Sulfoacetaldehyde <=> Coenzyme M. Reaction R09153. No gene is listed for this step.

## C1-unit interconversion, prokaryotes (module M00140, partly present)
Step 1: Tetrahydrofolate <=> 5,10-Methylenetetrahydrofolate. 5,10-Methylenetetrahydrofolate + Glycine + H2O <=> Tetrahydrofolate + L-Serine (R00945, EC 2.1.2.1). Catalysed by glycine hydroxymethyltransferase: glyA (BSU6051_36900).
Step 2: 5,10-Methylenetetrahydrofolate <=> 5,10-Methenyltetrahydrofolate. 5,10-Methylenetetrahydrofolate + NADP+ <=> 5,10-Methenyltetrahydrofolate + NADPH (R01220, EC 1.5.1.5). Catalysed by methylenetetrahydrofolate dehydrogenase (NADP+) / methenyltetrahydrofolate cyclohydrolase: folD (BSU6051_24310).
Step 3: 5,10-Methenyltetrahydrofolate <=> 10-Formyltetrahydrofolate. 5,10-Methenyltetrahydrofolate + H2O <=> 10-Formyltetrahydrofolate + H+ (R01655, EC 3.5.4.9). Catalysed by methylenetetrahydrofolate dehydrogenase (NADP+) / methenyltetrahydrofolate cyclohydrolase: folD.
Step 4: 10-Formyltetrahydrofolate <=> Tetrahydrofolate. Reaction R00943. No gene is listed for this step.

## Isoleucine biosynthesis, pyruvate => 2-oxobutanoate (module M00535, partly present)
Step 1: Pyruvate <=> (R)-2-Methylmalate. Reaction R07399. No gene is listed for this step.
Step 2: (R)-2-Methylmalate <=> 2-Methylmaleate. (R)-2-Methylmalate <=> 2-Methylmaleate + H2O (R03896, EC 4.2.1.35). Catalysed by 3-isopropylmalate/(R)-2-methylmalate dehydratase large subunit: leuC; 3-isopropylmalate/(R)-2-methylmalate dehydratase small subunit: leuD.
Step 3: 2-Methylmaleate <=> D-erythro-3-Methylmalate. 2-Methylmaleate + H2O <=> D-erythro-3-Methylmalate (R03898, EC 4.2.1.35). Catalysed by 3-isopropylmalate/(R)-2-methylmalate dehydratase large subunit: leuC; 3-isopropylmalate/(R)-2-methylmalate dehydratase small subunit: leuD.
Step 4: D-erythro-3-Methylmalate <=> 2-Oxobutanoate. 2-Oxobutanoate + CO2 + NADH + H+ <=> D-erythro-3-Methylmalate + NAD+ (R00994, EC 1.1.1.85). Catalysed by 3-isopropylmalate dehydrogenase: leuB.

## Acylglycerol degradation (module M00098, partly present)
Step 1: Triacylglycerol <=> 1,2-Diacyl-sn-glycerol. Triacylglycerol + H2O <=> 1,2-Diacyl-sn-glycerol + Fatty acid (R02250, EC 3.1.1.3). Catalysed by triacylglycerol lipase: estA (BSU6051_02700), estB (BSU6051_08350).
Step 2: 1,2-Diacyl-sn-glycerol <=> 1-Acylglycerol. 1,2-Diacyl-sn-glycerol + H2O <=> 1-Acylglycerol + Fatty acid (R02687, EC 3.1.1.3). Catalysed by triacylglycerol lipase: estA, estB.
Step 3: 1-Acylglycerol <=> Glycerol. Reaction R01351. No gene is listed for this step.

## Glycogen degradation, glycogen => glucose-6P (module M00855, partly present)
Step 1: Starch <=> D-Glucose 1-phosphate. Starch + Orthophosphate <=> Amylose + D-Glucose 1-phosphate (R02111, EC 2.4.1.1). Catalysed by glycogen phosphorylase: glgP (BSU6051_30940); pullulanase: amyX (BSU6051_29930).
Step 2: D-Glucose 1-phosphate <=> D-Glucose 6-phosphate (R08639, EC 5.4.2.2). Catalysed by phosphoglucomutase: pgcA (BSU6051_09310).

## CDP-Abe biosynthesis, Glc-1P => CDP-Abe (module M01030, partly present)
Step 1: D-Glucose 1-phosphate <=> CDP-glucose. CTP + D-Glucose 1-phosphate <=> Diphosphate + CDP-glucose (R00956, EC 2.7.7.33). Catalysed by glucose-1-phosphate cytidylyltransferase: yfnH (BSU6051_07270).
Step 2: CDP-glucose <=> CDP-4-dehydro-6-deoxy-D-glucose. CDP-glucose <=> CDP-4-dehydro-6-deoxy-D-glucose + H2O (R02426, EC 4.2.1.45). Catalysed by CDP-glucose 4,6-dehydratase: yfnG (BSU6051_07280).
Step 3: CDP-4-dehydro-6-deoxy-D-glucose <=> CDP-4-dehydro-3,6-dideoxy-D-glucose. Reaction R03391 or R03392. No gene is listed for this step.
Step 4: CDP-4-dehydro-3,6-dideoxy-D-glucose <=> CDP-abequose. Reaction R08711. No gene is listed for this step.

## Further reactions
  Propenoyl-CoA <=> Propanoyl-CoA. Propanoyl-CoA + NADP+ <=> Propenoyl-CoA + NADPH + H+ (R00919, EC 1.3.1.-). Catalysed by acrylyl-CoA reductase (NADPH): yhfP (BSU6051_10320).
  Propanoyl-CoA <=> (S)-Methylmalonyl-CoA. ATP + Propanoyl-CoA + HCO3- <=> ADP + Orthophosphate + (S)-Methylmalonyl-CoA (R01859, EC 6.4.1.3). Catalysed by propionyl-CoA carboxylase beta subunit: yqjD (BSU6051_23920).
  (S)-Methylmalonyl-CoA <=> (R)-Methylmalonyl-CoA. (R)-Methylmalonyl-CoA <=> (S)-Methylmalonyl-CoA (R02765, EC 5.1.99.1). Catalysed by methylmalonyl-CoA/ethylmalonyl-CoA epimerase: yqjC (BSU6051_23930).
  Catechol <=> 2-Hydroxymuconate semialdehyde. Catechol + Oxygen <=> 2-Hydroxymuconate semialdehyde (R00816, EC 1.13.11.2). Catalysed by catechol 2,3-dioxygenase: catE (BSU6051_08240).
  2-Hydroxymuconate <=> gamma-Oxalocrotonate (R03966, EC 5.3.2.6). Catalysed by 4-oxalocrotonate tautomerase: ywhB (BSU6051_37540).
  4-Methylcatechol <=> 2-Hydroxy-5-methyl-cis,cis-muconic semialdehyde. 4-Methylcatechol + Oxygen <=> 2-Hydroxy-5-methyl-cis,cis-muconic semialdehyde (R05295, EC 1.13.11.2). Catalysed by catechol 2,3-dioxygenase: catE.
  2-Hydroxy-5-methyl-cis,cis-muconate <=> 2-Oxo-5-methyl-cis-muconate (R05389, EC 5.3.2.6). Catalysed by 4-oxalocrotonate tautomerase: ywhB.
  3-Oxo-OPC8-CoA <=> OPC6-CoA. OPC6-CoA + Acetyl-CoA <=> CoA + 3-Oxo-OPC8-CoA (R07891, EC 2.3.1.16). Catalysed by acetyl-CoA acyltransferase: fadA.
  3-Oxo-OPC6-CoA <=> OPC4-CoA. OPC4-CoA + Acetyl-CoA <=> CoA + 3-Oxo-OPC6-CoA (R07895, EC 2.3.1.16). Catalysed by acetyl-CoA acyltransferase: fadA.
  3-Oxo-OPC4-CoA <=> (+)-7-Isojasmonic acid CoA. (+)-7-Isojasmonic acid CoA + Acetyl-CoA <=> CoA + 3-Oxo-OPC4-CoA (R07899, EC 2.3.1.16). Catalysed by acetyl-CoA acyltransferase: fadA.
  Pyruvate <=> Oxaloacetate. ATP + Pyruvate + HCO3- <=> ADP + Orthophosphate + Oxaloacetate (R00344, EC 6.4.1.1). Catalysed by pyruvate carboxylase: pycA (BSU6051_14860).
  (2S)-Ethylmalonyl-CoA <=> (2R)-Ethylmalonyl-CoA (R09979, EC 5.1.99.1). Catalysed by methylmalonyl-CoA/ethylmalonyl-CoA epimerase: yqjC.
  2-Oxoglutarate <=> L-Glutamate. L-Glutamate + NADP+ + H2O <=> 2-Oxoglutarate + Ammonia + NADPH + H+ (R00248, EC 1.4.1.13). Catalysed by glutamate synthase (NADPH) large chain: gltA (BSU6051_18450); glutamate synthase (NADPH) small chain: gltB (BSU6051_18440).
  D-Erythrose 4-phosphate + Glycerone phosphate <=> Sedoheptulose 1,7-bisphosphate. Sedoheptulose 1,7-bisphosphate <=> Glycerone phosphate + D-Erythrose 4-phosphate (R01829, EC 4.1.2.13). Catalysed by fructose-bisphosphate aldolase, class II: fbaA.
  Geranylgeranyl diphosphate <=> Prephytoene diphosphate. 2 Geranylgeranyl diphosphate <=> Diphosphate + Prephytoene diphosphate (R02065, EC 2.5.1.32). Catalysed by 15-cis-phytoene synthase: yisP (BSU6051_10810).
  Prephytoene diphosphate <=> 15-cis-Phytoene. Prephytoene diphosphate <=> Diphosphate + 15-cis-Phytoene (R04218, EC 2.5.1.32). Catalysed by 15-cis-phytoene synthase: yisP.
  trans-Anhydromevalonate 5-phosphate <=> Isopentenyl phosphate. trans-Anhydromevalonate 5-phosphate <=> Isopentenyl phosphate + CO2 (R12895, EC 4.1.1.126). Catalysed by flavin prenyltransferase: ubiX (BSU6051_03630).
  5-Aminopentanoate <=> 5-Oxopentanoate. 5-Aminopentanoate + 2-Oxoglutarate <=> 5-Oxopentanoate + L-Glutamate (R02274, EC 2.6.1.48). Catalysed by 4-aminobutyrate aminotransferase / (S)-3-amino-2-methylpropionate transaminase / 5-aminovalerate transaminase: gabT.
  5-Oxopentanoate <=> Glutarate. 5-Oxopentanoate + NAD+ + H2O <=> Glutarate + NADH + H+ (R02401, EC 1.2.1.20). Catalysed by succinate-semialdehyde dehydrogenase / glutarate-semialdehyde dehydrogenase: gabD.
  L-Lysine <=> D-Lysine (R00460, EC 5.1.1.10). Catalysed by amino-acid racemase: racX (BSU6051_34430).
  Hydroxypyruvate <=> D-Glycerate. D-Glycerate + NAD+ <=> Hydroxypyruvate + NADH + H+ (R01388, EC 1.1.1.81). Catalysed by glyoxylate/hydroxypyruvate/2-ketogluconate reductase: yvcT (BSU6051_34680).
  D-Glycerate <=> 2-Phospho-D-glycerate. D-Glycerate + ATP <=> 2-Phospho-D-glycerate + ADP (R08572, EC 2.7.1.165). Catalysed by glycerate 2-kinase: glxK (BSU6051_40040).
  Glycolate + Oxygen <=> Glyoxylate + Hydrogen peroxide (R00475, EC 1.1.3.15). Catalysed by glycolate dehydrogenase FAD-linked subunit: glcD (BSU6051_28680); glycolate dehydrogenase iron-sulfur subunit: glcF (BSU6051_28690).
  Hydroxypyruvate <=> D-Glycerate. D-Glycerate + NADP+ <=> Hydroxypyruvate + NADPH + H+ (R01392, EC 1.1.1.79, 1.1.1.81). Catalysed by glyoxylate/hydroxypyruvate/2-ketogluconate reductase: yvcT.
  Uridine <=> alpha-D-Ribose 1-phosphate. Uridine + Orthophosphate <=> Uracil + alpha-D-Ribose 1-phosphate (R01876, EC 2.4.2.2). Catalysed by pyrimidine-nucleoside phosphorylase: pdp (BSU6051_39400).
  4-Hydroxy-3-polyprenylbenzoate <=> 2-Polyprenylphenol. 2-Polyprenylphenol + CO2 <=> 4-Hydroxy-3-polyprenylbenzoate (R04985, EC 4.1.1.98). Catalysed by flavin prenyltransferase: ubiX.
  2-Methoxy-6-all-trans-polyprenyl-1,4-benzoquinol <=> 5-Methoxy-2-methyl-3-(all-trans-polyprenyl)benzene-1,4-diol. S-Adenosyl-L-methionine + 2-Methoxy-6-all-trans-polyprenyl-1,4-benzoquinol <=> S-Adenosyl-L-homocysteine + 5-Methoxy-2-methyl-3-(all-trans-polyprenyl)benzene-1,4-diol (R09737, EC 2.1.1.201). Catalysed by demethylmenaquinone methyltransferase / 2-methoxy-6-polyprenyl-1,4-benzoquinol methylase: menH.
  UDP-glucose <=> UDP-glucuronate. UDP-glucose + H2O + 2 NAD+ <=> UDP-glucuronate + 2 NADH + 2 H+ (R00286, EC 1.1.1.22). Catalysed by UDPglucose 6-dehydrogenase: ytcA (BSU6051_30860), tuaD (BSU6051_35580), ywqF (BSU6051_36230).
  Xylitol <=> D-Xylulose. Xylitol + NAD+ <=> D-Xylulose + NADH + H+ (R01896, EC 1.1.1.14). Catalysed by L-iditol 2-dehydrogenase: gutB (BSU6051_06150).
  D-Xylulose <=> D-Xylulose 5-phosphate. ATP + D-Xylulose <=> ADP + D-Xylulose 5-phosphate (R01639, EC 2.7.1.17). Catalysed by xylulokinase: xylB (BSU6051_17610).
  Cob(II)yrinate a,c diamide <=> Adenosyl cobyrinate a,c diamide. 2 ATP + 2 Cob(II)yrinate a,c diamide + [Reduced NADPH---hemoprotein reductase] <=> 2 Triphosphate + 2 Adenosyl cobyrinate a,c diamide + [Oxidized NADPH---hemoprotein reductase] (R12184, EC 2.5.1.17). Catalysed by cob(I)alamin adenosyltransferase: yvqK (BSU6051_33150).
  (3S)-3-Hydroxyadipyl-CoA <=> 3-Oxoadipyl-CoA. (3S)-3-Hydroxyadipyl-CoA + NAD+ <=> 3-Oxoadipyl-CoA + NADH + H+ (R06941, EC 1.1.1.157). Catalysed by 3-hydroxybutyryl-CoA dehydrogenase: mmgB (BSU6051_24160).
  3-Oxoadipyl-CoA <=> Succinyl-CoA. Succinyl-CoA + Acetyl-CoA <=> CoA + 3-Oxoadipyl-CoA (R00829, EC 2.3.1.16). Catalysed by acetyl-CoA acyltransferase: fadA.
  D-Fructose 6-phosphate <=> D-Mannose 6-phosphate. D-Mannose 6-phosphate <=> D-Fructose 6-phosphate (R00772, EC 5.3.1.8). Catalysed by mannose-6-phosphate isomerase: gmuF (BSU6051_05870), manA (BSU6051_12020), yvyI (BSU6051_35790).
  Oxaloacetate <=> L-Aspartate. L-Aspartate + 2-Oxoglutarate <=> Oxaloacetate + L-Glutamate (R00355, EC 2.6.1.1). Catalysed by aspartate aminotransferase: aspB; aspartate aminotransferase: yhdR.
  N-Acetyl-L-citrulline <=> L-Citrulline. N-Acetyl-L-citrulline + H2O <=> Acetate + L-Citrulline (R09107, EC 3.5.1.16). Catalysed by acetylornithine deacetylase: yodQ.
  Anthraniloyl-CoA <=> 2-Methylquinolin-4-ol. Anthraniloyl-CoA + 2 Malonyl-CoA <=> 2-Methylquinolin-4-ol + 3 CO2 + 3 CoA (R12049, EC 2.3.1.-). Catalysed by acyl carrier protein: acpA (BSU6051_15920).
  Indoleglycerol phosphate <=> Indole. Indoleglycerol phosphate <=> Indole + D-Glyceraldehyde 3-phosphate (R02340, EC 4.2.1.20). Catalysed by tryptophan synthase alpha chain: trpA; tryptophan synthase beta chain: trpB.
  Acetate <=> Acetyl-CoA. ATP + Acetate + CoA <=> AMP + Diphosphate + Acetyl-CoA (R00235, EC 6.2.1.1). Catalysed by acetyl-CoA synthetase: ytcI (BSU6051_29560), acsA (BSU6051_29680).
  5,10-Methylenetetrahydrofolate <=> 5-Methyltetrahydrofolate. 5-Methyltetrahydrofolate + NAD+ <=> 5,10-Methylenetetrahydrofolate + NADH + H+ (R07168, EC 1.5.1.54). Catalysed by methionine synthase / methylenetetrahydrofolate reductase (NADH): yitJ.
  2-Oxo-3-hydroxy-4-phosphobutanoate <=> O-Phospho-4-hydroxy-L-threonine. O-Phospho-4-hydroxy-L-threonine + 2-Oxoglutarate <=> 2-Oxo-3-hydroxy-4-phosphobutanoate + L-Glutamate (R05085, EC 2.6.1.52). Catalysed by phosphoserine aminotransferase: serC.
  L-4-Hydroxyphenylglycine + L-Arginine + L-Serine <=> Nocardicin G. 5 ATP + 3 L-4-Hydroxyphenylglycine + L-Arginine + L-Serine + H2O <=> 5 AMP + 5 Diphosphate + Nocardicin G + L-4-Hydroxyphenylglycyl-L-arginine (R10880). Catalysed by MbtH protein: ybdZ (BSU6051_31959).
  Thiamin monophosphate <=> Thiamine. Thiamin monophosphate + H2O <=> Thiamine + Orthophosphate (R02135, EC 3.1.3.1, 3.1.3.100). Catalysed by alkaline phosphatase: phoB, phoA; ribosome biogenesis GTPase / thiamine phosphate phosphatase: cpgA (BSU6051_15780).
  Thiamine <=> Thiamin diphosphate. ATP + Thiamine <=> AMP + Thiamin diphosphate (R00619, EC 2.7.6.2). Catalysed by thiamine pyrophosphokinase: thiN (BSU6051_15800).
  2-trans,6-trans-Farnesal <=> Farnesoic acid. 2-trans,6-trans-Farnesal + NAD+ + H2O <=> Farnesoic acid + NADH + H+ (R08146, EC 1.2.1.3). Catalysed by aldehyde dehydrogenase (NAD+): dhaS, ywdH, aldY, aldX.
  L-Threonine <=> 2-Oxobutanoate. L-Threonine <=> 2-Oxobutanoate + Ammonia (R00996, EC 4.3.1.19). Catalysed by threonine dehydratase: ilvA (BSU6051_21770).
  Pimelate <=> Pimeloyl-CoA. ATP + Pimelate + CoA <=> AMP + Diphosphate + Pimeloyl-CoA (R03209, EC 6.2.1.14). Catalysed by 6-carboxyhexanoate--CoA ligase: bioW (BSU6051_30240).
  7,8-Dihydroneopterin 3'-triphosphate <=> 6-Pyruvoyltetrahydropterin. 7,8-Dihydroneopterin 3'-triphosphate <=> 6-Pyruvoyltetrahydropterin + Triphosphate (R04286, EC 4.2.3.12). Catalysed by 6-pyruvoyltetrahydropterin/6-carboxytetrahydropterin synthase: queD.
  Ammonia <=> L-Glutamine. ATP + L-Glutamate + Ammonia <=> ADP + Orthophosphate + L-Glutamine (R00253, EC 6.3.1.2). Catalysed by glutamine synthetase: glnA (BSU6051_17460).
  L-Arginine <=> L-Ornithine + Urea. L-Arginine + H2O <=> L-Ornithine + Urea (R00551, EC 3.5.3.1). Catalysed by arginase: argI (BSU6051_40320).
  L-Tyrosine <=> 3-(4-Hydroxyphenyl)pyruvate. L-Tyrosine + H2O + Oxygen <=> 3-(4-Hydroxyphenyl)pyruvate + Ammonia + Hydrogen peroxide (R00729, EC 1.4.3.2). Catalysed by L-amino-acid oxidase: yobN.
  Propanoyl-CoA <=> Propenoyl-CoA. Electron-transferring flavoprotein + Propanoyl-CoA <=> Reduced electron-transferring flavoprotein + Propenoyl-CoA (R04432, EC 1.3.8.1). Catalysed by butyryl-CoA dehydrogenase: acdA.
  3-Oxopropanoate <=> Acetyl-CoA. 3-Oxopropanoate + CoA + NAD+ <=> Acetyl-CoA + CO2 + NADH + H+ (R00705, EC 1.2.1.18, 1.2.1.27). Catalysed by malonate-semialdehyde dehydrogenase (acetylating) / methylmalonate-semialdehyde dehydrogenase: mmsA (BSU6051_39760).
  3-Oxopropanoate <=> Acetyl-CoA. 3-Oxopropanoate + CoA + NADP+ <=> Acetyl-CoA + CO2 + NADPH + H+ (R00706, EC 1.2.1.18). Catalysed by malonate-semialdehyde dehydrogenase (acetylating) / methylmalonate-semialdehyde dehydrogenase: mmsA.
  O-Phospho-L-homoserine <=> L-Threonine. O-Phospho-L-homoserine + H2O <=> L-Threonine + Orthophosphate (R01466, EC 4.2.3.1). Catalysed by threonine synthase: thrC (BSU6051_32250).
  Reduced FMN <=> FMN. Reduced FMN + NAD+ <=> FMN + NADH + H+ (R05705, EC 1.5.1.39). Catalysed by FMN reductase [NAD(P)H]: ycnD (BSU6051_03860).
  L-Ribulose 5-phosphate <=> D-Xylulose 5-phosphate (R05850, EC 5.1.3.4). Catalysed by L-ribulose-5-phosphate 4-epimerase: araD (BSU6051_28780).
  Long-chain acyl-[acyl-carrier protein] <=> Pimeloyl-[acyl-carrier protein]. Long-chain acyl-[acyl-carrier protein] + 2 Reduced flavodoxin + 3 Oxygen <=> Pimeloyl-[acyl-carrier protein] + n-Alkanal + 2 Oxidized flavodoxin + 3 H2O (R10123, EC 1.14.14.46). Catalysed by pimeloyl-[acyl-carrier protein] synthase: bioI (BSU6051_30190).
  Acetoacetate <=> (R)-3-Hydroxybutanoate. (R)-3-Hydroxybutanoate + NAD+ <=> Acetoacetate + NADH + H+ (R01361, EC 1.1.1.30). Catalysed by 3-hydroxybutyrate dehydrogenase: yxjF (BSU6051_38970).
  L-Serine <=> Pyruvate. L-Serine <=> Pyruvate + Ammonia (R00220, EC 4.3.1.17, 4.3.1.19). Catalysed by L-serine dehydratase: sdaAB (BSU6051_15850), sdaAA (BSU6051_15860); threonine dehydratase: ilvA.
  3-Aminopropanal <=> beta-Alanine. 3-Aminopropanal + NAD+ + H2O <=> beta-Alanine + NADH + H+ (R00904, EC 1.2.1.3). Catalysed by aldehyde dehydrogenase (NAD+): dhaS, ywdH, aldY, aldX.
  8-Amino-7-(carboxyamino)nonanoate <=> Dethiobiotin. 8-Amino-7-(carboxyamino)nonanoate + ATP <=> Dethiobiotin + ADP + Orthophosphate (R12934, EC 6.3.3.3). Catalysed by dethiobiotin synthetase: bioD.
  Decaprenol phosphate + UDP-N-acetyl-D-glucosamine <=> GlcNAc-pyrophosphoryldecaprenol. UDP-N-acetyl-D-glucosamine + Decaprenol phosphate <=> UMP + GlcNAc-pyrophosphoryldecaprenol (R12075, EC 2.7.8.35). Catalysed by UDP-GlcNAc:undecaprenyl-phosphate/decaprenyl-phosphate GlcNAc-1-phosphate transferase: tagO (BSU6051_35530).
  S-Adenosyl-L-methionine <=> S-Adenosyl-L-homocysteine. S-Adenosyl-L-methionine + DNA cytosine <=> S-Adenosyl-L-homocysteine + 5-Methylcytosine in DNA (R04858, EC 2.1.1.37). Catalysed by DNA (cytosine-5)-methyltransferase 1: ydiO (BSU6051_06060), ydiP (BSU6051_06070), mtbP (BSU6051_20250).
  1D-myo-Inositol 3-phosphate <=> myo-Inositol. 1D-myo-Inositol 3-phosphate + H2O <=> myo-Inositol + Orthophosphate (R01187, EC 3.1.3.25). Catalysed by myo-inositol-1(or 4)-monophosphatase: suhB (BSU6051_14670).
  1-Acyl-sn-glycerol 3-phosphate <=> Phosphatidate. Phosphatidate + CoA <=> 1-Acyl-sn-glycerol 3-phosphate + Acyl-CoA (R02241, EC 2.3.1.51). Catalysed by 1-acyl-sn-glycerol-3-phosphate acyltransferase: plsC (BSU6051_09540).
  [Lipoyl-carrier protein E2]-N6-octanoyl-L-lysine <=> Enzyme N6-(dihydrolipoyl)lysine. [Lipoyl-carrier protein E2]-N6-octanoyl-L-lysine + [Fe-S] cluster scaffold protein carrying a [4Fe-4S]2+ cluster + 2 S-Adenosyl-L-methionine + 2 Reduced [2Fe-2S] ferredoxin + 8 H+ <=> Enzyme N6-(dihydrolipoyl)lysine + [Fe-S] cluster scaffold protein + 2 Hydrogen sulfide + 4 Fe2+ + 2 L-Methionine + 2 5'-Deoxyadenosine + 2 Oxidized [2Fe-2S] ferredoxin (R12423, EC 2.8.1.8). Catalysed by lipoyl synthase: lipA.
  2,5-Dioxopentanoate <=> 2-Oxoglutarate. 2,5-Dioxopentanoate + NADP+ + H2O <=> 2-Oxoglutarate + NADPH + H+ (R00264, EC 1.2.1.3). Catalysed by aldehyde dehydrogenase (NAD+): dhaS, ywdH, aldY, aldX.
  alpha-D-Glucose 6-phosphate <=> D-Glucose 1-phosphate. D-Glucose 1-phosphate <=> alpha-D-Glucose 6-phosphate (R00959, EC 5.4.2.2). Catalysed by phosphoglucomutase: pgcA.
  Digalacturonate <=> D-Galacturonate. Digalacturonate + H2O <=> 2 D-Galacturonate (R07413, EC 3.2.1.67). Catalysed by galacturan 1,4-alpha-galacturonidase: lplD (BSU6051_07130).
  L-Ornithine <=> D-Ornithine (R00672, EC 5.1.1.10). Catalysed by amino-acid racemase: racX.
  L-Arogenate <=> L-Phenylalanine. L-Arogenate <=> L-Phenylalanine + H2O + CO2 (R00691, EC 4.2.1.51). Catalysed by prephenate dehydratase: pheA.
  L-Glutamate 5-semialdehyde <=> L-Glutamate. L-Glutamate 5-semialdehyde + NADP+ + H2O <=> L-Glutamate + NADPH + H+ (R13148, EC 1.2.1.88). Catalysed by 1-pyrroline-5-carboxylate dehydrogenase: ycgN (BSU6051_03210), rocA (BSU6051_37780).
  Nitrate <=> Nitrite. Nitrate + Hydroquinone <=> Nitrite + Quinone + H2O (R09497, EC 1.7.5.1). Catalysed by nitrate reductase / nitrite oxidoreductase, alpha subunit: narG; nitrate reductase / nitrite oxidoreductase, beta subunit: narH; nitrate reductase gamma subunit: narI.
  UDP-N-acetyl-alpha-D-glucosamine <=> UDP-N-acetyl-D-mannosamine (R00420, EC 5.1.3.14). Catalysed by UDP-N-acetylglucosamine 2-epimerase (non-hydrolysing): mnaA (BSU6051_35660).
  Hexadecanoic acid <=> Palmitoyl-CoA. ATP + Hexadecanoic acid + CoA <=> AMP + Palmitoyl-CoA + Diphosphate (R01280, EC 6.2.1.3). Catalysed by long-chain-fatty-acid---CoA ligase: lcfB (BSU6051_10270), lcfA (BSU6051_28560).
  D-Ribose 5-phosphate <=> 5-Phospho-alpha-D-ribose 1-diphosphate. ATP + D-Ribose 5-phosphate <=> AMP + 5-Phospho-alpha-D-ribose 1-diphosphate (R01049, EC 2.7.6.1). Catalysed by ribose-phosphate pyrophosphokinase: prs (BSU6051_00510).
  D-Ribose 5-phosphate + D-Glyceraldehyde 3-phosphate + L-Glutamine <=> Pyridoxal phosphate. D-Ribose 5-phosphate + D-Glyceraldehyde 3-phosphate + L-Glutamine <=> Pyridoxal phosphate + L-Glutamate + 3 H2O + Orthophosphate (R10089, EC 4.3.3.6). Catalysed by pyridoxal 5'-phosphate synthase pdxS subunit: pdxS (BSU6051_00110); pyridoxal 5'-phosphate synthase pdxT subunit: pdxT (BSU6051_00120).
  2-Oxoadipate <=> Glutaryl-CoA. 2-Oxoadipate + CoA + NAD+ <=> Glutaryl-CoA + CO2 + NADH + H+ (R01933, EC 1.2.1.-). Catalysed by dihydrolipoyl dehydrogenase: acoL, pdhD, lpdV; 2-oxoglutarate dehydrogenase E2 component (dihydrolipoamide succinyltransferase): odhB.
  Malonyl-[acyl-carrier protein] + Hexadecanoyl-[acp] <=> 3-Oxostearoyl-[acp]. Hexadecanoyl-[acp] + Malonyl-[acyl-carrier protein] <=> 3-Oxostearoyl-[acp] + Acyl-carrier protein + CO2 (R07762, EC 2.3.1.179). Catalysed by 3-oxoacyl-[acyl-carrier-protein] synthase II: fabF.
  3-Oxostearoyl-[acp] <=> (3R)-3-Hydroxyoctadecanoyl-[acyl-carrier protein]. 3-Oxostearoyl-[acp] + NADPH + H+ <=> (3R)-3-Hydroxyoctadecanoyl-[acyl-carrier protein] + NADP+ (R07763, EC 1.1.1.100). Catalysed by 3-oxoacyl-[acyl-carrier protein] reductase: fabG, ymfI, ytkK, yusR.
  (3R)-3-Hydroxyoctadecanoyl-[acyl-carrier protein] <=> (2E)-Octadecenoyl-[acp]. (3R)-3-Hydroxyoctadecanoyl-[acyl-carrier protein] <=> (2E)-Octadecenoyl-[acp] + H2O (R07764, EC 2.3.1.-, 4.2.1.-). Catalysed by 3-hydroxyacyl-[acyl-carrier-protein] dehydratase: fabZ.
  (2E)-Octadecenoyl-[acp] <=> Octadecanoyl-[acyl-carrier protein]. (2E)-Octadecenoyl-[acp] + NADH + H+ <=> Octadecanoyl-[acyl-carrier protein] + NAD+ (R07765, EC 1.3.1.9). Catalysed by enoyl-[acyl-carrier protein] reductase I: fabI.
  Octanoic acid <=> [Lipoyl-carrier protein E2]-N6-octanoyl-L-lysine. ATP + Octanoic acid + Lipoyl-carrier protein E2 <=> [Lipoyl-carrier protein E2]-N6-octanoyl-L-lysine + AMP + Diphosphate (R12429, EC 6.3.1.20). Catalysed by lipoate---protein ligase: yhfJ (BSU6051_10250).
  Retinol <=> Retinal. Retinol + NAD+ <=> Retinal + NADH + H+ (R02124, EC 1.1.1.1). Catalysed by S-(hydroxymethyl)glutathione dehydrogenase / alcohol dehydrogenase: adhB (BSU6051_26970).
  CoA <=> Acyl-carrier protein. CoA + Apo-[acyl-carrier protein] <=> Adenosine 3',5'-bisphosphate + Acyl-carrier protein (R01625, EC 2.7.8.7, 2.7.8.-). Catalysed by holo-[acyl-carrier protein] synthase: acpS (BSU6051_04620); 4'-phosphopantetheinyl transferase: sfp (BSU6051_03570).
  Butanoyl-CoA <=> Acetoacetyl-CoA. Butanoyl-CoA + Acetoacetate <=> Butanoic acid + Acetoacetyl-CoA (R01365, EC 2.8.3.9). Catalysed by acetate CoA/acetoacetate CoA-transferase alpha subunit: yodS (BSU6051_19730); acetate CoA/acetoacetate CoA-transferase beta subunit: yodR (BSU6051_19720).
  Acetoacetyl-CoA <=> Acetoacetate. Succinyl-CoA + Acetoacetate <=> Succinate + Acetoacetyl-CoA (R00410, EC 2.8.3.5). Catalysed by 3-oxoacid CoA-transferase subunit A: scoA (BSU6051_38990); 3-oxoacid CoA-transferase subunit B: scoB (BSU6051_38980).
  Acetoacetyl-CoA <=> Acetoacetate. Acetoacetyl-CoA + Acetate <=> Acetoacetate + Acetyl-CoA (R01359, EC 2.8.3.8). Catalysed by acetate CoA/acetoacetate CoA-transferase alpha subunit: yodS; acetate CoA/acetoacetate CoA-transferase beta subunit: yodR.
  Acetoacetyl-CoA <=> (S)-3-Hydroxybutanoyl-CoA. (S)-3-Hydroxybutanoyl-CoA + NADP+ <=> Acetoacetyl-CoA + NADPH + H+ (R01976, EC 1.1.1.157). Catalysed by 3-hydroxybutyryl-CoA dehydrogenase: mmgB.
  3-Oxopropanoate <=> beta-Alanine. beta-Alanine + 2-Oxoglutarate <=> 3-Oxopropanoate + L-Glutamate (R00908, EC 2.6.1.19). Catalysed by 4-aminobutyrate aminotransferase / (S)-3-amino-2-methylpropionate transaminase / 5-aminovalerate transaminase: gabT.
  Propanoyl-CoA <=> Propanoyl phosphate. Propanoyl-CoA + Orthophosphate <=> Propanoyl phosphate + CoA (R00921, EC 2.3.1.8). Catalysed by phosphate acetyltransferase: pta.
  Propanoyl-CoA <=> 2-Methylacetoacetyl-CoA. Propanoyl-CoA + Acetyl-CoA <=> CoA + 2-Methylacetoacetyl-CoA (R00927, EC 2.3.1.16). Catalysed by acetyl-CoA acyltransferase: fadA.
  Propanoyl-CoA <=> Enzyme N6-(S-propyldihydrolipoyl)lysine. Propanoyl-CoA + Enzyme N6-(dihydrolipoyl)lysine <=> CoA + Enzyme N6-(S-propyldihydrolipoyl)lysine (R10998, EC 2.3.1.168). Catalysed by 2-oxoisovalerate dehydrogenase E2 component (dihydrolipoyl transacylase): bkdB.
  Fumarate <=> L-Aspartate. L-Aspartate <=> Fumarate + Ammonia (R00490, EC 4.3.1.1). Catalysed by aspartate ammonia-lyase: ansB (BSU6051_23570).
  L-Glutamate <=> L-Glutamine. L-Glutamine + H2O <=> L-Glutamate + Ammonia (R00256, EC 3.5.1.2, 6.3.5.5). Catalysed by glutaminase: glsA (BSU6051_02430), glsB (BSU6051_14830); carbamoyl-phosphate synthase large subunit: carB, pyrAB; carbamoyl-phosphate synthase small subunit: carA, pyrAA; phosphoribosylformylglycinamidine synthase subunit PurQ / glutaminase: purQ.
  2-Oxoglutaramate <=> 2-Oxoglutarate. 2-Oxoglutaramate + H2O <=> 2-Oxoglutarate + Ammonia (R00269, EC 3.5.1.3). Catalysed by omega-amidase: mtnU (BSU6051_13570).
  L-Glutamate <=> D-Glutamate (R00260, EC 5.1.1.3). Catalysed by glutamate racemase: yrpC (BSU6051_26810), racE (BSU6051_28390).
  2-Oxoglutarate <=> L-Glutamate. 2 L-Glutamate + NADP+ <=> L-Glutamine + 2-Oxoglutarate + NADPH + H+ (R00114, EC 1.4.1.13). Catalysed by glutamate synthase (NADPH) large chain: gltA; glutamate synthase (NADPH) small chain: gltB.
  L-Glutamate <=> (S)-1-Pyrroline-5-carboxylate. (S)-1-Pyrroline-5-carboxylate + NAD+ + 2 H2O <=> L-Glutamate + NADH + H+ (R00707, EC 1.2.1.88). Catalysed by 1-pyrroline-5-carboxylate dehydrogenase: ycgN, rocA.
  2-Oxoglutarate <=> L-Glutamate. L-Glutamate + NAD+ + H2O <=> 2-Oxoglutarate + Ammonia + NADH + H+ (R00243, EC 1.4.1.2). Catalysed by glutamate dehydrogenase: gudB (BSU6051_22960), rocG (BSU6051_37790).
  Glyoxylate <=> Glycolate. Glycolate + NADP+ <=> Glyoxylate + NADPH + H+ (R00465, EC 1.1.1.79). Catalysed by glyoxylate/hydroxypyruvate/2-ketogluconate reductase: yvcT.
  (4R)-4-Hydroxy-2-oxoglutarate <=> L-erythro-4-Hydroxyglutamate. L-erythro-4-Hydroxyglutamate + 2-Oxoglutarate <=> (4R)-4-Hydroxy-2-oxoglutarate + L-Glutamate (R05052, EC 2.6.1.1). Catalysed by aspartate aminotransferase: aspB; aspartate aminotransferase: yhdR.
  L-erythro-4-Hydroxyglutamate <=> L-1-Pyrroline-3-hydroxy-5-carboxylate. L-1-Pyrroline-3-hydroxy-5-carboxylate + NAD+ + 2 H2O <=> L-erythro-4-Hydroxyglutamate + NADH + H+ (R04444, EC 1.2.1.88). Catalysed by 1-pyrroline-5-carboxylate dehydrogenase: ycgN, rocA.
  L-erythro-4-Hydroxyglutamate <=> L-1-Pyrroline-3-hydroxy-5-carboxylate. L-1-Pyrroline-3-hydroxy-5-carboxylate + NADP+ + 2 H2O <=> L-erythro-4-Hydroxyglutamate + NADPH + H+ (R04445, EC 1.2.1.88). Catalysed by 1-pyrroline-5-carboxylate dehydrogenase: ycgN, rocA.
  L-erythro-4-Hydroxyglutamate <=> L-4-Hydroxyglutamate semialdehyde. L-erythro-4-Hydroxyglutamate + NADH + H+ <=> L-4-Hydroxyglutamate semialdehyde + NAD+ + H2O (R05051, EC 1.2.1.88). Catalysed by 1-pyrroline-5-carboxylate dehydrogenase: ycgN, rocA.
  (4R)-4-Hydroxy-2-oxoglutarate <=> L-erythro-4-Hydroxyglutamate. D-Aspartate + (4R)-4-Hydroxy-2-oxoglutarate <=> Oxaloacetate + L-erythro-4-Hydroxyglutamate (R05053, EC 2.6.1.21). Catalysed by D-alanine transaminase: dat (BSU6051_09670).
  Glyoxylate <=> Glycolate. Glycolate + Acceptor <=> Glyoxylate + Reduced acceptor (R00476, EC 1.1.99.14). Catalysed by glycolate dehydrogenase FAD-linked subunit: glcD; glycolate dehydrogenase iron-sulfur subunit: glcF.
  Pyridoxine <=> Pyridoxine phosphate. ATP + Pyridoxine <=> ADP + Pyridoxine phosphate (R01909, EC 2.7.1.35). Catalysed by pyridoxine kinase: pdxK (BSU6051_38020).
